37734.92 (emmamglass/PATHGENN): Tryptophan metabolism
Organism: Enterococcus casseliflavus
7 reactions and 9 genes.
The model file names no subsystems; reactions are grouped by the subsystem or pathway that their identifiers have in BiGG, VMH, KEGG or MetaCyc, so a group may be only a fragment of its pathway.
The model names genes by KEGG entries, such as fbt:D770_25305. These are probably homologs, not this organism's own genes.

1. Indole Acetamide Hydrolase (rxn38702_c), EC 3.5.1.4
   Indole-3-acetamide + H2O → Indoleacetate + NH3  (cytosol)
   Genes: fbt:D770_25305 or lagg:B0E33_10030 or vei:Veis_0353 or pnp:IJ22_32460 or ecas:ECBG_02729

2. Arylformamidase (rxn34212_c), EC 3.5.1.9
   N-Formylkynurenine + H2O ⇌ L-Kynurenine + Formate + H+  (cytosol)
   Genes: lrs:PX52LOC_03170

3. Aryl-formylamine amidohydrolase (rxn03362_c), EC 3.5.1.9
   5-Hydroxy-N-formylkynurenine + H2O ⇌ 5-Hydroxykynurenine + Formate + H+  (cytosol)
   Genes: lrs:PX52LOC_03170

4. N-Formylanthranilate amidohydrolase (rxn00729_c), EC 3.5.1.9
   Formylanthranilate + H2O ⇌ Formate + H+ + Anthranilate  (cytosol)
   Genes: lrs:PX52LOC_03170

5. Hydorogen-peroxide:hydrogen-peroxide oxidoreductase (rxn11962_c), EC 1.11.1.21, 1.11.1.6
   2 3-Hydroxyanthranilate + 4 O2 → 2 O2- + Cinnavalininate + 2 H2O2 + 2 H+  (cytosol)
   Genes: rsa:RSal33209_0845

6. 2-Aminomuconate Aminohydrolase (rxn02743_c), EC 3.5.99.5
   o-Aminomuconate + H2O → 4-Oxalocrotonate + NH3  (cytosol)
   Genes: cber:B5D82_03520

7. Acetyl-CoA:aralkylamine N-acetyltransferase (rxn02084_c), EC 2.3.1.87
   Serotonin + Acetyl-CoA → N-Acetylserotonin + CoA + H+  (cytosol)
   Genes: sff:FOB90_08355